iEcHS_1320 (pascalaldo/bigg_models_data): Transport Inner Membrane
Organism: an organism or community that the file does not name
7 reactions and 5 genes.

reaction | equation | compartment | EC | gene rule | PMID
TARTRtpp: Tartrate facilitated transport periplasm | L-tartrate [periplasm] <=> L-tartrate [cytosol] | several | - | - | -
4HOXPACt2pp: 4 hydroxyphenylacetate transport in via proton symport periplasm | 4-Hydroxyphenylacetate [periplasm] + H+ [periplasm] => 4-Hydroxyphenylacetate [cytosol] + H+ [cytosol] | several | - | EcHS_A4578 | -
AIRStpp: Aminoimidazole riboside facilitated transport periplasm | Aminoimidazole-riboside [periplasm] <=> Aminoimidazole-riboside [cytosol] | several | - | - | -
CYSIabcpp: L cystine uptake via ABC system periplasm | L-Cystine [periplasm] + ATP [cytosol] + H2O [cytosol] => Phosphate [cytosol] + ADP [cytosol] + L-Cystine [cytosol] + H+ [cytosol] | several | 3.6.3.21 | - | -
OAAt2_2pp: Oxaloacetate transport via proton symport 2 H  periplasm | Oxaloacetate [periplasm] + 2 H+ [periplasm] => Oxaloacetate [cytosol] + 2 H+ [cytosol] | several | - | EcHS_A3731 | -
CLBptspp: cellobiose transport via PEPPyr periplasm | Phosphoenolpyruvate [cytosol] + Cellobiose [periplasm] => Pyruvate [cytosol] + Cellobiose 6 phosphate [cytosol] | several | - | EcHS_A1618 and EcHS_A1619 and EcHS_A1620 | -
SALCptspp: Salicin transport via PEPPyr periplasm | Phosphoenolpyruvate [cytosol] + Salicin [periplasm] => Pyruvate [cytosol] + Salicin 6 phosphate [cytosol] | several | - | EcHS_A1618 and EcHS_A1619 and EcHS_A1620 | -